modelPP_Inulinase (edkerk/pcSecYeastSpecies): Reactions with no subsystem (part 28 of 128)
Organism: Komagataella phaffii GS115
18092 reactions and 849 genes.

4716. PAS chr1-4 0080 M8 GLNG Golgi N linked glycosylation II sec Mnn2pB complex (PAS_chr1-4_0080_GLNG_Golgi_N_linked_glycosylation_II_sec_Mnn2pB_complex)
   0.2 GDP-D-mannose + PAS_chr1-4_0080_M8_GNG_G3 → 0.2 GDP + PAS_chr1-4_0080_M8_GNG_G4  (Golgi)

4717. PAS chr1-4 0080 M8 GLNG Golgi N linked glycosylation II sec Mnn2pC complex (PAS_chr1-4_0080_GLNG_Golgi_N_linked_glycosylation_II_sec_Mnn2pC_complex)
   0.2 GDP-D-mannose + PAS_chr1-4_0080_M8_GNG_G3 → 0.2 GDP + PAS_chr1-4_0080_M8_GNG_G4  (Golgi)

4718. PAS_chr1-4_0080_M8_GNG_G4_mature_GLER3_final demand (PAS_chr1-4_0080_GLER3_Final_demand)
   PAS_chr1-4_0080_mature → PAS_chr1-4_0080_folding  (endoplasmic reticulum)

4719. PAS_chr1-4_0090_degradation_misfolding_c
   PAS_chr1-4_0090_misfolding → PAS_chr1-4_0090_subunit  (cytoplasm)

4720. r_PAS_chr1-4_0090_subunit_degradation
   783 H2O + 783 ATP + PAS_chr1-4_0090_subunit → 783 H+ + 783 Phosphate + 11 L-Glutamine + 34 L-Glutamate + 783 ADP + 22 L-Methionine + 41 L-Serine + 47 L-Alanine + 19 L-Aspartate + 38 Glycine + 25 L-Asparagine + 21 L-Arginine + 10 L-Tryptophan + 35 L-Phenylalanine + 26 L-Lysine + 32 L-Tyrosine + 32 L-Threonine + 12 L-Cysteine + 70 L-Leucine + 4 L-Histidine + 40 L-Valine + 42 L-Proline + 43 L-Isoleucine  (cytoplasm)

4721. PAS chr1-4 0090 OG M1 M8 GLNG Golgi N linked glycosylation I sec Och1p complex (PAS_chr1-4_0090_GLNG_Golgi_N_linked_glycosylation_I_sec_Och1p_complex)
   GDP-D-mannose + PAS_chr1-4_0090_OG_M1_M8 → GDP + PAS_chr1-4_0090_OG_M1_M8_GNG_G1  (Golgi)

4722. PAS chr1-4 0090 OG M1 M8 GLNG Golgi N linked glycosylation II sec MPOLI complex (PAS_chr1-4_0090_GLNG_Golgi_N_linked_glycosylation_II_sec_MPOLI_complex)
   1.8 GDP-D-mannose + PAS_chr1-4_0090_OG_M1_M8_GNG_G1 → 1.8 GDP + PAS_chr1-4_0090_OG_M1_M8_GNG_G2  (Golgi)

4723. PAS chr1-4 0090 OG M1 M8 GLNG Golgi N linked glycosylation III sec MPoLII complex (PAS_chr1-4_0090_GLNG_Golgi_N_linked_glycosylation_III_sec_MPoLII_complex)
   6 GDP-D-mannose + PAS_chr1-4_0090_OG_M1_M8_GNG_G2 → 6 GDP + PAS_chr1-4_0090_OG_M1_M8_GNG_G3  (Golgi)

4724. PAS chr1-4 0090 OG M1 M8 GLNG Golgi N linked glycosylation II sec Mnn2pA complex (PAS_chr1-4_0090_GLNG_Golgi_N_linked_glycosylation_II_sec_Mnn2pA_complex)
   0.2 GDP-D-mannose + PAS_chr1-4_0090_OG_M1_M8_GNG_G3 → 0.2 GDP + PAS_chr1-4_0090_OG_M1_M8_GNG_G4  (Golgi)

4725. PAS chr1-4 0090 OG M1 M8 GNG G4 GLOG Golgi O linked manosylation I sec KTR complex (PAS_chr1-4_0090_GLOG_Golgi_O_linked_manosylation_I_sec_KTR_complex)
   4 GDP-D-mannose + PAS_chr1-4_0090_OG_M1_M8_GNG_G4 → 4 GDP + PAS_chr1-4_0090_OG_M1_M8_GNG_G4_GOG_G1  (Golgi)

4726. PAS_chr1-4_0090_OG_M1_M8_GNG_G4_GOG_G1 Mature (PAS_chr1-4_0090_Mature)
   PAS_chr1-4_0090_OG_M1_M8_GNG_G4_GOG_G1 → PAS_chr1-4_0090_OG_M1_M8_GNG_G4_GOG_G1_mature  (Golgi)

4727. PAS chr1-4 0090 OG M1 M8 GLNG Golgi N linked glycosylation II sec Mnn2pB complex (PAS_chr1-4_0090_GLNG_Golgi_N_linked_glycosylation_II_sec_Mnn2pB_complex)
   0.2 GDP-D-mannose + PAS_chr1-4_0090_OG_M1_M8_GNG_G3 → 0.2 GDP + PAS_chr1-4_0090_OG_M1_M8_GNG_G4  (Golgi)

4728. PAS chr1-4 0090 OG M1 M8 GLNG Golgi N linked glycosylation II sec Mnn2pC complex (PAS_chr1-4_0090_GLNG_Golgi_N_linked_glycosylation_II_sec_Mnn2pC_complex)
   0.2 GDP-D-mannose + PAS_chr1-4_0090_OG_M1_M8_GNG_G3 → 0.2 GDP + PAS_chr1-4_0090_OG_M1_M8_GNG_G4  (Golgi)

4729. PAS_chr1-4_0093_degradation_misfolding_c
   PAS_chr1-4_0093_misfolding → PAS_chr1-4_0093_subunit  (cytoplasm)

4730. r_PAS_chr1-4_0093_subunit_degradation
   1129 H2O + 1129 ATP + PAS_chr1-4_0093_subunit → 1129 H+ + 1129 Phosphate + 29 L-Glutamine + 44 L-Glutamate + 1129 ADP + 19 L-Methionine + 68 L-Serine + 25 L-Alanine + 44 L-Aspartate + 42 Glycine + 59 L-Asparagine + 28 L-Arginine + 20 L-Tryptophan + 57 L-Phenylalanine + 59 L-Lysine + 34 L-Tyrosine + 42 L-Threonine + 7 L-Cysteine + 113 L-Leucine + 21 L-Histidine + 61 L-Valine + 23 L-Proline + 75 L-Isoleucine  (cytoplasm)

4731. PAS chr1-4 0093 M8 GLNG Golgi N linked glycosylation I sec Och1p complex (PAS_chr1-4_0093_GLNG_Golgi_N_linked_glycosylation_I_sec_Och1p_complex)
   3 GDP-D-mannose + PAS_chr1-4_0093_M8 → 3 GDP + PAS_chr1-4_0093_M8_GNG_G1  (Golgi)

4732. PAS chr1-4 0093 M8 GLNG Golgi N linked glycosylation II sec MPOLI complex (PAS_chr1-4_0093_GLNG_Golgi_N_linked_glycosylation_II_sec_MPOLI_complex)
   5.4 GDP-D-mannose + PAS_chr1-4_0093_M8_GNG_G1 → 5.4 GDP + PAS_chr1-4_0093_M8_GNG_G2  (Golgi)

4733. PAS chr1-4 0093 M8 GLNG Golgi N linked glycosylation III sec MPoLII complex (PAS_chr1-4_0093_GLNG_Golgi_N_linked_glycosylation_III_sec_MPoLII_complex)
   18 GDP-D-mannose + PAS_chr1-4_0093_M8_GNG_G2 → 18 GDP + PAS_chr1-4_0093_M8_GNG_G3  (Golgi)

4734. PAS chr1-4 0093 M8 GLNG Golgi N linked glycosylation II sec Mnn2pA complex (PAS_chr1-4_0093_GLNG_Golgi_N_linked_glycosylation_II_sec_Mnn2pA_complex)
   0.6 GDP-D-mannose + PAS_chr1-4_0093_M8_GNG_G3 → 0.6 GDP + PAS_chr1-4_0093_M8_GNG_G4  (Golgi)

4735. PAS_chr1-4_0093_M8_GNG_G4 Mature (PAS_chr1-4_0093_Mature)
   PAS_chr1-4_0093_M8_GNG_G4 → PAS_chr1-4_0093_M8_GNG_G4_mature  (Golgi)

4736. PAS chr1-4 0093 M8 GLNG Golgi N linked glycosylation II sec Mnn2pB complex (PAS_chr1-4_0093_GLNG_Golgi_N_linked_glycosylation_II_sec_Mnn2pB_complex)
   0.6 GDP-D-mannose + PAS_chr1-4_0093_M8_GNG_G3 → 0.6 GDP + PAS_chr1-4_0093_M8_GNG_G4  (Golgi)

4737. PAS chr1-4 0093 M8 GLNG Golgi N linked glycosylation II sec Mnn2pC complex (PAS_chr1-4_0093_GLNG_Golgi_N_linked_glycosylation_II_sec_Mnn2pC_complex)
   0.6 GDP-D-mannose + PAS_chr1-4_0093_M8_GNG_G3 → 0.6 GDP + PAS_chr1-4_0093_M8_GNG_G4  (Golgi)

4738. PAS_chr1-4_0104 folding into m (PAS_chr1-4_0104_folding_m)
   PAS_chr1-4_0104_peptide → PAS_chr1-4_0104_folding  (mitochondrion)

4739. PAS_chr1-4_0104 Misfolding (PAS_chr1-4_0104_misfold_m)
   PAS_chr1-4_0104_folding → PAS_chr1-4_0104_misfolding  (mitochondrion)

4740. PAS_chr1-4_0104 Misfolding (PAS_chr1-4_0104_degradation_misfolding_m)
   PAS_chr1-4_0104_misfolding → PAS_chr1-4_0104_subunit  (mitochondrion)

4741. PAS_chr1-4_0124 folding into m (PAS_chr1-4_0124_folding_m)
   PAS_chr1-4_0124_peptide → PAS_chr1-4_0124_folding  (mitochondrion)

4742. PAS_chr1-4_0124 Misfolding (PAS_chr1-4_0124_misfold_m)
   PAS_chr1-4_0124_folding → PAS_chr1-4_0124_misfolding  (mitochondrion)

4743. PAS_chr1-4_0124 Misfolding (PAS_chr1-4_0124_degradation_misfolding_m)
   PAS_chr1-4_0124_misfolding → PAS_chr1-4_0124_subunit  (mitochondrion)

4744. PAS_chr1-4_0149_degradation_misfolding_c
   PAS_chr1-4_0149_misfolding → PAS_chr1-4_0149_subunit  (cytoplasm)

4745. r_PAS_chr1-4_0149_subunit_degradation
   413 H2O + 413 ATP + PAS_chr1-4_0149_subunit → 413 H+ + 413 Phosphate + 12 L-Glutamine + 20 L-Glutamate + 413 ADP + 6 L-Methionine + 37 L-Serine + 19 L-Alanine + 13 L-Aspartate + 22 Glycine + 8 L-Asparagine + 10 L-Arginine + 19 L-Phenylalanine + 24 L-Lysine + 16 L-Tyrosine + 14 L-Threonine + 7 L-Cysteine + 22 L-Leucine + 4 L-Histidine + 23 L-Valine + 13 L-Proline + 30 L-Isoleucine  (cytoplasm)

4746. PAS chr1-4 0149 OG M1 GLOG Golgi O linked manosylation I sec KTR complex (PAS_chr1-4_0149_GLOG_Golgi_O_linked_manosylation_I_sec_KTR_complex)
   8 GDP-D-mannose + PAS_chr1-4_0149_OG_M1 → 8 GDP + PAS_chr1-4_0149_OG_M1_GOG_G1  (Golgi)

4747. PAS_chr1-4_0149_OG_M1_GOG_G1 Mature (PAS_chr1-4_0149_Mature)
   PAS_chr1-4_0149_OG_M1_GOG_G1 → PAS_chr1-4_0149_OG_M1_GOG_G1_mature  (Golgi)

4748. PAS chr1-4 0187 ERAD misfold sec Kar2p complex (PAS_chr1-4_0187_misfold_ERAD_sec_Kar2p_complex)
   4 ATP + 4 H2O + PAS_chr1-4_0187 → 4 ADP + 4 Phosphate + 4 H+ + PAS_chr1-4_0187_misf  (endoplasmic reticulum)

4749. PAS_chr1-4_0187_ERAD2B
   PAS_chr1-4_0187_misf → PAS_chr1-4_0187_misf_G1  (endoplasmic reticulum)

4750. PAS_chr1-4_0187_ER no real function3 (PAS_chr1-4_0187_ERAD3B)
   PAS_chr1-4_0187_misf_G1 → PAS_chr1-4_0187_misf_G2  (endoplasmic reticulum)

4751. PAS_chr1-4_0187_ER no real function4 (PAS_chr1-4_0187_ERAD4B)
   PAS_chr1-4_0187_misf_G2 → PAS_chr1-4_0187_misf_G3  (endoplasmic reticulum)

4752. PAS chr1-4 0187 GPImisfoldII (PAS_chr1-4_0187_ERAD5B)
   PAS_chr1-4_0187_misf_G3 → PAS_chr1-4_0187_misf_G4  (endoplasmic reticulum)

4753. PAS chr1-4 0187 sec Ubc6p Ubc7p Hrd1p Hrd3p Der1p complex (PAS_chr1-4_0187_ERADM_sec_Ubc6p_Ubc7p_Hrd1p_Hrd3p_Der1p_complex)
   PAS_chr1-4_0187_misf_G4 → PAS_chr1-4_0187_misf_G5  (endoplasmic reticulum)

4754. PAS_chr1-4_0187_ERADM2_sec_Ubc6p_Ubc7p_Doa10p_complex
   PAS_chr1-4_0187_misf_G4 → PAS_chr1-4_0187_misf_G5  (endoplasmic reticulum)

4755. PAS_chr1-4_0187_cycle_accumulation
   PAS_chr1-4_0187_misf → PAS_chr1-4_0187_misf2  (endoplasmic reticulum)

4756. PAS chr1-4 0187 cycle accumulation sec acc kar2p complex (PAS_chr1-4_0187_cycle_accumulation_sec_acc_Kar2p_complex)
   40 ATP + 40 H2O + PAS_chr1-4_0187_misf2 → 40 ADP + 40 Phosphate + 40 H+ + PAS_chr1-4_0187_misfolding_acc  (endoplasmic reticulum)

4757. PAS chr1-4 0187 ERAD sec Dsk2p Rad23p Uba1p complex (PAS_chr1-4_0187_ERAD7C_sec_Dsk2p_Rad23p_Uba1p_complex)
   PAS_chr1-4_0187_misf_G6 → PAS_chr1-4_0187_misfolding  (cytoplasm)

4758. PAS_chr1-4_0187_degradation_misfolding_c
   PAS_chr1-4_0187_misfolding → PAS_chr1-4_0187_subunit  (cytoplasm)

4759. r_PAS_chr1-4_0187_subunit_degradation
   195 H2O + 195 ATP + PAS_chr1-4_0187_subunit → 195 H+ + 195 Phosphate + 2 L-Glutamine + 6 L-Glutamate + 195 ADP + 4 L-Methionine + 7 L-Serine + 5 L-Alanine + 11 L-Aspartate + 11 Glycine + 8 L-Asparagine + 8 L-Arginine + 2 L-Tryptophan + 3 L-Phenylalanine + 13 L-Lysine + 7 L-Tyrosine + 9 L-Threonine + 22 L-Leucine + 3 L-Histidine + 17 L-Valine + 6 L-Proline + 7 L-Isoleucine  (cytoplasm)

4760. PAS_chr1-4_0187_COPII_TransM_ERGL1B_sec_Sec12p_Sar1p_Sec23p_Sec24p_Bet1p_Bos1p_complex Pre budding complex forming for soluble proteins (PAS_chr1-4_0187_COPII_TransM_ERGL1B_sec_Sec12p_Sar1p_Sec23p_Sec24p_Bet1p_Bos1p_complex)
   H2O + GTP + PAS_chr1-4_0187 → Phosphate + H+ + GDP + PAS_chr1-4_0187_COP_coated  (endoplasmic reticulum)

4761. PAS_chr1-4_0187_COPII_TransM_ERGL1B_sec_Sec12p_Sar1p_Shl23p_Lst1p_Bet1p_Bos1p_complex Pre budding complex forming for soluble proteins (PAS_chr1-4_0187_COPII_TransM_ERGL1B_sec_Sec12p_Sar1p_Shl23p_Lst1p_Bet1p_Bos1p_complex)
   H2O + GTP + PAS_chr1-4_0187 → Phosphate + H+ + GDP + PAS_chr1-4_0187_COP_coated  (endoplasmic reticulum)

4762. PAS_chr1-4_0187 Mature (PAS_chr1-4_0187_Mature)
   PAS_chr1-4_0187 → PAS_chr1-4_0187_mature  (Golgi)

4763. PAS_chr1-4_0194_degradation_misfolding_c
   PAS_chr1-4_0194_misfolding → PAS_chr1-4_0194_subunit  (cytoplasm)

4764. r_PAS_chr1-4_0194_subunit_degradation
   750 H2O + 750 ATP + PAS_chr1-4_0194_subunit → 750 H+ + 750 Phosphate + 16 L-Glutamine + 25 L-Glutamate + 750 ADP + 17 L-Methionine + 46 L-Serine + 48 L-Alanine + 18 L-Aspartate + 50 Glycine + 16 L-Asparagine + 21 L-Arginine + 10 L-Tryptophan + 44 L-Phenylalanine + 17 L-Lysine + 27 L-Tyrosine + 27 L-Threonine + 10 L-Cysteine + 60 L-Leucine + 8 L-Histidine + 35 L-Valine + 34 L-Proline + 49 L-Isoleucine  (cytoplasm)

4765. PAS chr1-4 0194 M8 GLNG Golgi N linked glycosylation I sec Och1p complex (PAS_chr1-4_0194_GLNG_Golgi_N_linked_glycosylation_I_sec_Och1p_complex)
   GDP-D-mannose + PAS_chr1-4_0194_M8 → GDP + PAS_chr1-4_0194_M8_GNG_G1  (Golgi)

4766. PAS chr1-4 0194 M8 GLNG Golgi N linked glycosylation II sec MPOLI complex (PAS_chr1-4_0194_GLNG_Golgi_N_linked_glycosylation_II_sec_MPOLI_complex)
   1.8 GDP-D-mannose + PAS_chr1-4_0194_M8_GNG_G1 → 1.8 GDP + PAS_chr1-4_0194_M8_GNG_G2  (Golgi)

4767. PAS chr1-4 0194 M8 GLNG Golgi N linked glycosylation III sec MPoLII complex (PAS_chr1-4_0194_GLNG_Golgi_N_linked_glycosylation_III_sec_MPoLII_complex)
   6 GDP-D-mannose + PAS_chr1-4_0194_M8_GNG_G2 → 6 GDP + PAS_chr1-4_0194_M8_GNG_G3  (Golgi)

4768. PAS chr1-4 0194 M8 GLNG Golgi N linked glycosylation II sec Mnn2pA complex (PAS_chr1-4_0194_GLNG_Golgi_N_linked_glycosylation_II_sec_Mnn2pA_complex)
   0.2 GDP-D-mannose + PAS_chr1-4_0194_M8_GNG_G3 → 0.2 GDP + PAS_chr1-4_0194_M8_GNG_G4  (Golgi)

4769. PAS_chr1-4_0194_M8_GNG_G4 Mature (PAS_chr1-4_0194_Mature)
   PAS_chr1-4_0194_M8_GNG_G4 → PAS_chr1-4_0194_M8_GNG_G4_mature  (Golgi)

4770. PAS chr1-4 0194 M8 GLNG Golgi N linked glycosylation II sec Mnn2pB complex (PAS_chr1-4_0194_GLNG_Golgi_N_linked_glycosylation_II_sec_Mnn2pB_complex)
   0.2 GDP-D-mannose + PAS_chr1-4_0194_M8_GNG_G3 → 0.2 GDP + PAS_chr1-4_0194_M8_GNG_G4  (Golgi)

4771. PAS chr1-4 0194 M8 GLNG Golgi N linked glycosylation II sec Mnn2pC complex (PAS_chr1-4_0194_GLNG_Golgi_N_linked_glycosylation_II_sec_Mnn2pC_complex)
   0.2 GDP-D-mannose + PAS_chr1-4_0194_M8_GNG_G3 → 0.2 GDP + PAS_chr1-4_0194_M8_GNG_G4  (Golgi)

4772. PAS_chr1-4_0207 folding into m (PAS_chr1-4_0207_folding_m)
   PAS_chr1-4_0207_peptide → PAS_chr1-4_0207_folding  (mitochondrion)

4773. PAS_chr1-4_0207 Misfolding (PAS_chr1-4_0207_misfold_m)
   PAS_chr1-4_0207_folding → PAS_chr1-4_0207_misfolding  (mitochondrion)

4774. PAS_chr1-4_0207 Misfolding (PAS_chr1-4_0207_degradation_misfolding_m)
   PAS_chr1-4_0207_misfolding → PAS_chr1-4_0207_subunit  (mitochondrion)

4775. PAS_chr1-4_0212 folding into n (PAS_chr1-4_0212_folding_n)
   PAS_chr1-4_0212_peptide → PAS_chr1-4_0212_folding  (nucleus)

4776. PAS_chr1-4_0212 Misfolding (PAS_chr1-4_0212_misfold_n)
   PAS_chr1-4_0212_folding → PAS_chr1-4_0212_misfolding  (nucleus)

4777. PAS_chr1-4_0212 Misfolding (PAS_chr1-4_0212_degradation_misfolding_n)
   PAS_chr1-4_0212_misfolding → PAS_chr1-4_0212_subunit  (nucleus)

4778. PAS_chr1-4_0215 folding into m (PAS_chr1-4_0215_folding_m)
   PAS_chr1-4_0215_peptide → PAS_chr1-4_0215_folding  (mitochondrion)

4779. PAS_chr1-4_0215 Misfolding (PAS_chr1-4_0215_misfold_m)
   PAS_chr1-4_0215_folding → PAS_chr1-4_0215_misfolding  (mitochondrion)

4780. PAS_chr1-4_0215 Misfolding (PAS_chr1-4_0215_degradation_misfolding_m)
   PAS_chr1-4_0215_misfolding → PAS_chr1-4_0215_subunit  (mitochondrion)

4781. PAS_chr1-4_0233_degradation_misfolding_c
   PAS_chr1-4_0233_misfolding → PAS_chr1-4_0233_subunit  (cytoplasm)

4782. r_PAS_chr1-4_0233_subunit_degradation
   1402 H2O + 1402 ATP + PAS_chr1-4_0233_subunit → 1402 H+ + 1402 Phosphate + 48 L-Glutamine + 56 L-Glutamate + 1402 ADP + 28 L-Methionine + 93 L-Serine + 58 L-Alanine + 62 L-Aspartate + 55 Glycine + 45 L-Asparagine + 49 L-Arginine + 12 L-Tryptophan + 49 L-Phenylalanine + 57 L-Lysine + 35 L-Tyrosine + 72 L-Threonine + 19 L-Cysteine + 123 L-Leucine + 22 L-Histidine + 81 L-Valine + 32 L-Proline + 84 L-Isoleucine  (cytoplasm)

4783. PAS chr1-4 0233 M8 GLNG Golgi N linked glycosylation I sec Och1p complex (PAS_chr1-4_0233_GLNG_Golgi_N_linked_glycosylation_I_sec_Och1p_complex)
   2 GDP-D-mannose + PAS_chr1-4_0233_M8 → 2 GDP + PAS_chr1-4_0233_M8_GNG_G1  (Golgi)

4784. PAS chr1-4 0233 M8 GLNG Golgi N linked glycosylation II sec MPOLI complex (PAS_chr1-4_0233_GLNG_Golgi_N_linked_glycosylation_II_sec_MPOLI_complex)
   3.6 GDP-D-mannose + PAS_chr1-4_0233_M8_GNG_G1 → 3.6 GDP + PAS_chr1-4_0233_M8_GNG_G2  (Golgi)

4785. PAS chr1-4 0233 M8 GLNG Golgi N linked glycosylation III sec MPoLII complex (PAS_chr1-4_0233_GLNG_Golgi_N_linked_glycosylation_III_sec_MPoLII_complex)
   12 GDP-D-mannose + PAS_chr1-4_0233_M8_GNG_G2 → 12 GDP + PAS_chr1-4_0233_M8_GNG_G3  (Golgi)

4786. PAS chr1-4 0233 M8 GLNG Golgi N linked glycosylation II sec Mnn2pA complex (PAS_chr1-4_0233_GLNG_Golgi_N_linked_glycosylation_II_sec_Mnn2pA_complex)
   0.4 GDP-D-mannose + PAS_chr1-4_0233_M8_GNG_G3 → 0.4 GDP + PAS_chr1-4_0233_M8_GNG_G4  (Golgi)

4787. PAS_chr1-4_0233_M8_GNG_G4 Mature (PAS_chr1-4_0233_Mature)
   PAS_chr1-4_0233_M8_GNG_G4 → PAS_chr1-4_0233_M8_GNG_G4_mature  (Golgi)

4788. PAS chr1-4 0233 M8 GLNG Golgi N linked glycosylation II sec Mnn2pB complex (PAS_chr1-4_0233_GLNG_Golgi_N_linked_glycosylation_II_sec_Mnn2pB_complex)
   0.4 GDP-D-mannose + PAS_chr1-4_0233_M8_GNG_G3 → 0.4 GDP + PAS_chr1-4_0233_M8_GNG_G4  (Golgi)

4789. PAS chr1-4 0233 M8 GLNG Golgi N linked glycosylation II sec Mnn2pC complex (PAS_chr1-4_0233_GLNG_Golgi_N_linked_glycosylation_II_sec_Mnn2pC_complex)
   0.4 GDP-D-mannose + PAS_chr1-4_0233_M8_GNG_G3 → 0.4 GDP + PAS_chr1-4_0233_M8_GNG_G4  (Golgi)

4790. PAS_chr1-4_0243 folding into m (PAS_chr1-4_0243_folding_m)
   PAS_chr1-4_0243_peptide → PAS_chr1-4_0243_folding  (mitochondrion)

4791. PAS_chr1-4_0243 Misfolding (PAS_chr1-4_0243_misfold_m)
   PAS_chr1-4_0243_folding → PAS_chr1-4_0243_misfolding  (mitochondrion)

4792. PAS_chr1-4_0243 Misfolding (PAS_chr1-4_0243_degradation_misfolding_m)
   PAS_chr1-4_0243_misfolding → PAS_chr1-4_0243_subunit  (mitochondrion)

4793. PAS_chr1-4_0247 folding into n (PAS_chr1-4_0247_folding_n)
   PAS_chr1-4_0247_peptide → PAS_chr1-4_0247_folding  (nucleus)

4794. PAS_chr1-4_0247 Misfolding (PAS_chr1-4_0247_misfold_n)
   PAS_chr1-4_0247_folding → PAS_chr1-4_0247_misfolding  (nucleus)

4795. PAS_chr1-4_0247 Misfolding (PAS_chr1-4_0247_degradation_misfolding_n)
   PAS_chr1-4_0247_misfolding → PAS_chr1-4_0247_subunit  (nucleus)

4796. PAS_chr1-4_0254 folding into m (PAS_chr1-4_0254_folding_m)
   PAS_chr1-4_0254_peptide → PAS_chr1-4_0254_folding  (mitochondrion)

4797. PAS_chr1-4_0254 Misfolding (PAS_chr1-4_0254_misfold_m)
   PAS_chr1-4_0254_folding → PAS_chr1-4_0254_misfolding  (mitochondrion)

4798. PAS_chr1-4_0254 Misfolding (PAS_chr1-4_0254_degradation_misfolding_m)
   PAS_chr1-4_0254_misfolding → PAS_chr1-4_0254_subunit  (mitochondrion)

4799. PAS_chr1-4_0274_degradation_misfolding_c
   PAS_chr1-4_0274_misfolding → PAS_chr1-4_0274_subunit  (cytoplasm)

4800. r_PAS_chr1-4_0274_subunit_degradation
   167 H2O + 167 ATP + PAS_chr1-4_0274_subunit → 167 H+ + 167 Phosphate + 5 L-Glutamine + 9 L-Glutamate + 167 ADP + 4 L-Methionine + 9 L-Serine + 7 L-Alanine + 9 L-Aspartate + 8 Glycine + 9 L-Asparagine + 17 L-Arginine + 3 L-Tryptophan + 2 L-Phenylalanine + 9 L-Lysine + 6 L-Tyrosine + 8 L-Threonine + 4 L-Leucine + 2 L-Histidine + 5 L-Valine + 6 L-Proline + 8 L-Isoleucine  (cytoplasm)

4801. PAS chr1-4 0274 OG M1 M8 GLNG Golgi N linked glycosylation I sec Och1p complex (PAS_chr1-4_0274_GLNG_Golgi_N_linked_glycosylation_I_sec_Och1p_complex)
   GDP-D-mannose + PAS_chr1-4_0274_OG_M1_M8 → GDP + PAS_chr1-4_0274_OG_M1_M8_GNG_G1  (Golgi)

4802. PAS chr1-4 0274 OG M1 M8 GLNG Golgi N linked glycosylation II sec MPOLI complex (PAS_chr1-4_0274_GLNG_Golgi_N_linked_glycosylation_II_sec_MPOLI_complex)
   1.8 GDP-D-mannose + PAS_chr1-4_0274_OG_M1_M8_GNG_G1 → 1.8 GDP + PAS_chr1-4_0274_OG_M1_M8_GNG_G2  (Golgi)

4803. PAS chr1-4 0274 OG M1 M8 GLNG Golgi N linked glycosylation III sec MPoLII complex (PAS_chr1-4_0274_GLNG_Golgi_N_linked_glycosylation_III_sec_MPoLII_complex)
   6 GDP-D-mannose + PAS_chr1-4_0274_OG_M1_M8_GNG_G2 → 6 GDP + PAS_chr1-4_0274_OG_M1_M8_GNG_G3  (Golgi)

4804. PAS chr1-4 0274 OG M1 M8 GLNG Golgi N linked glycosylation II sec Mnn2pA complex (PAS_chr1-4_0274_GLNG_Golgi_N_linked_glycosylation_II_sec_Mnn2pA_complex)
   0.2 GDP-D-mannose + PAS_chr1-4_0274_OG_M1_M8_GNG_G3 → 0.2 GDP + PAS_chr1-4_0274_OG_M1_M8_GNG_G4  (Golgi)

4805. PAS chr1-4 0274 OG M1 M8 GNG G4 GLOG Golgi O linked manosylation I sec KTR complex (PAS_chr1-4_0274_GLOG_Golgi_O_linked_manosylation_I_sec_KTR_complex)
   2 GDP-D-mannose + PAS_chr1-4_0274_OG_M1_M8_GNG_G4 → 2 GDP + PAS_chr1-4_0274_OG_M1_M8_GNG_G4_GOG_G1  (Golgi)

4806. PAS_chr1-4_0274_OG_M1_M8_GNG_G4_GOG_G1 Mature (PAS_chr1-4_0274_Mature)
   PAS_chr1-4_0274_OG_M1_M8_GNG_G4_GOG_G1 → PAS_chr1-4_0274_OG_M1_M8_GNG_G4_GOG_G1_mature  (Golgi)

4807. PAS chr1-4 0274 OG M1 M8 GLNG Golgi N linked glycosylation II sec Mnn2pB complex (PAS_chr1-4_0274_GLNG_Golgi_N_linked_glycosylation_II_sec_Mnn2pB_complex)
   0.2 GDP-D-mannose + PAS_chr1-4_0274_OG_M1_M8_GNG_G3 → 0.2 GDP + PAS_chr1-4_0274_OG_M1_M8_GNG_G4  (Golgi)

4808. PAS chr1-4 0274 OG M1 M8 GLNG Golgi N linked glycosylation II sec Mnn2pC complex (PAS_chr1-4_0274_GLNG_Golgi_N_linked_glycosylation_II_sec_Mnn2pC_complex)
   0.2 GDP-D-mannose + PAS_chr1-4_0274_OG_M1_M8_GNG_G3 → 0.2 GDP + PAS_chr1-4_0274_OG_M1_M8_GNG_G4  (Golgi)

4809. PAS_chr1-4_0287 folding into n (PAS_chr1-4_0287_folding_n)
   PAS_chr1-4_0287_peptide → PAS_chr1-4_0287_folding  (nucleus)

4810. PAS_chr1-4_0287 Misfolding (PAS_chr1-4_0287_misfold_n)
   PAS_chr1-4_0287_folding → PAS_chr1-4_0287_misfolding  (nucleus)

4811. PAS_chr1-4_0287 Misfolding (PAS_chr1-4_0287_degradation_misfolding_n)
   PAS_chr1-4_0287_misfolding → PAS_chr1-4_0287_subunit  (nucleus)

4812. PAS_chr1-4_0299 folding into m (PAS_chr1-4_0299_folding_m)
   PAS_chr1-4_0299_peptide → PAS_chr1-4_0299_folding  (mitochondrion)

4813. PAS_chr1-4_0299 Misfolding (PAS_chr1-4_0299_misfold_m)
   PAS_chr1-4_0299_folding → PAS_chr1-4_0299_misfolding  (mitochondrion)

4814. PAS_chr1-4_0299 Misfolding (PAS_chr1-4_0299_degradation_misfolding_m)
   PAS_chr1-4_0299_misfolding → PAS_chr1-4_0299_subunit  (mitochondrion)

4815. PAS_chr1-4_0304 folding into p (PAS_chr1-4_0304_folding_p)
   PAS_chr1-4_0304_peptide → PAS_chr1-4_0304_folding  (peroxisome)

4816. PAS_chr1-4_0304 Misfolding (PAS_chr1-4_0304_misfold_p)
   PAS_chr1-4_0304_folding → PAS_chr1-4_0304_misfolding  (peroxisome)

4817. PAS_chr1-4_0304 Misfolding (PAS_chr1-4_0304_degradation_misfolding_p)
   PAS_chr1-4_0304_misfolding → PAS_chr1-4_0304_subunit  (peroxisome)

4818. PAS_chr1-4_0313 folding into m (PAS_chr1-4_0313_folding_m)
   PAS_chr1-4_0313_peptide → PAS_chr1-4_0313_folding  (mitochondrion)

4819. PAS_chr1-4_0313 Misfolding (PAS_chr1-4_0313_misfold_m)
   PAS_chr1-4_0313_folding → PAS_chr1-4_0313_misfolding  (mitochondrion)

4820. PAS_chr1-4_0313 Misfolding (PAS_chr1-4_0313_degradation_misfolding_m)
   PAS_chr1-4_0313_misfolding → PAS_chr1-4_0313_subunit  (mitochondrion)

4821. PAS_chr1-4_0324 folding into n (PAS_chr1-4_0324_folding_n)
   PAS_chr1-4_0324_peptide → PAS_chr1-4_0324_folding  (nucleus)

4822. PAS_chr1-4_0324 Misfolding (PAS_chr1-4_0324_misfold_n)
   PAS_chr1-4_0324_folding → PAS_chr1-4_0324_misfolding  (nucleus)

4823. PAS_chr1-4_0324 Misfolding (PAS_chr1-4_0324_degradation_misfolding_n)
   PAS_chr1-4_0324_misfolding → PAS_chr1-4_0324_subunit  (nucleus)

4824. PAS chr1-4 0325 ERAD misfold sec Kar2p complex (PAS_chr1-4_0325_misfold_ERAD_sec_Kar2p_complex)
   23 ATP + 23 H2O + PAS_chr1-4_0325 → 23 ADP + 23 Phosphate + 23 H+ + PAS_chr1-4_0325_misf  (endoplasmic reticulum)

4825. PAS_chr1-4_0325_ERAD2B
   PAS_chr1-4_0325_misf → PAS_chr1-4_0325_misf_G1  (endoplasmic reticulum)

4826. PAS_chr1-4_0325_ER no real function3 (PAS_chr1-4_0325_ERAD3B)
   PAS_chr1-4_0325_misf_G1 → PAS_chr1-4_0325_misf_G2  (endoplasmic reticulum)

4827. PAS_chr1-4_0325_ER no real function4 (PAS_chr1-4_0325_ERAD4B)
   PAS_chr1-4_0325_misf_G2 → PAS_chr1-4_0325_misf_G3  (endoplasmic reticulum)

4828. PAS chr1-4 0325 GPImisfoldII (PAS_chr1-4_0325_ERAD5B)
   PAS_chr1-4_0325_misf_G3 → PAS_chr1-4_0325_misf_G4  (endoplasmic reticulum)

4829. PAS_chr1-4_0325_Survaliancecplx formation of misfoled protein_Yos9p_Hrd3p_Hrd1p_Usa1p_Der1p (PAS_chr1-4_0325_ERADL_sec_Ubc6p_Ubc7p_Yos9p_Hrd1p_Hrd3p_Der1p_Usa1p_complex)
   PAS_chr1-4_0325_misf_G4 → PAS_chr1-4_0325_misf_G5  (endoplasmic reticulum)

4830. PAS_chr1-4_0325_cycle_accumulation
   PAS_chr1-4_0325_misf → PAS_chr1-4_0325_misf2  (endoplasmic reticulum)

4831. PAS chr1-4 0325 cycle accumulation sec acc kar2p complex (PAS_chr1-4_0325_cycle_accumulation_sec_acc_Kar2p_complex)
   230 ATP + 230 H2O + PAS_chr1-4_0325_misf2 → 230 ADP + 230 Phosphate + 230 H+ + PAS_chr1-4_0325_misfolding_acc  (endoplasmic reticulum)

4832. PAS chr1-4 0325 ERAD sec Dsk2p Rad23p Uba1p complex (PAS_chr1-4_0325_ERAD7C_sec_Dsk2p_Rad23p_Uba1p_complex)
   PAS_chr1-4_0325_misf_G6 → PAS_chr1-4_0325_misfolding  (cytoplasm)

4833. PAS_chr1-4_0325_degradation_misfolding_c
   PAS_chr1-4_0325_misfolding → PAS_chr1-4_0325_subunit  (cytoplasm)

4834. r_PAS_chr1-4_0325_subunit_degradation
   1173 H2O + 1173 ATP + PAS_chr1-4_0325_subunit → 1173 H+ + 1173 Phosphate + 29 L-Glutamine + 49 L-Glutamate + 1173 ADP + 33 L-Methionine + 82 L-Serine + 65 L-Alanine + 54 L-Aspartate + 60 Glycine + 43 L-Asparagine + 34 L-Arginine + 5 L-Tryptophan + 37 L-Phenylalanine + 52 L-Lysine + 22 L-Tyrosine + 53 L-Threonine + 10 L-Cysteine + 87 L-Leucine + 13 L-Histidine + 70 L-Valine + 35 L-Proline + 71 L-Isoleucine  (cytoplasm)

4835. PAS_chr1-4_0325_COPII_TransM_ERGL1B_sec_Sec12p_Sar1p_Sec23p_Sec24p_Bet1p_Bos1p_complex Pre budding complex forming for soluble proteins (PAS_chr1-4_0325_COPII_TransM_ERGL1B_sec_Sec12p_Sar1p_Sec23p_Sec24p_Bet1p_Bos1p_complex)
   H2O + GTP + PAS_chr1-4_0325 → Phosphate + H+ + GDP + PAS_chr1-4_0325_COP_coated  (endoplasmic reticulum)

4836. PAS_chr1-4_0325_COPII_TransM_ERGL1B_sec_Sec12p_Sar1p_Shl23p_Lst1p_Bet1p_Bos1p_complex Pre budding complex forming for soluble proteins (PAS_chr1-4_0325_COPII_TransM_ERGL1B_sec_Sec12p_Sar1p_Shl23p_Lst1p_Bet1p_Bos1p_complex)
   H2O + GTP + PAS_chr1-4_0325 → Phosphate + H+ + GDP + PAS_chr1-4_0325_COP_coated  (endoplasmic reticulum)

4837. PAS_chr1-4_0325 Mature (PAS_chr1-4_0325_Mature)
   PAS_chr1-4_0325 → PAS_chr1-4_0325_mature  (Golgi)

4838. PAS_chr1-4_0359 folding into n (PAS_chr1-4_0359_folding_n)
   PAS_chr1-4_0359_peptide → PAS_chr1-4_0359_folding  (nucleus)

4839. PAS_chr1-4_0359 Misfolding (PAS_chr1-4_0359_misfold_n)
   PAS_chr1-4_0359_folding → PAS_chr1-4_0359_misfolding  (nucleus)

4840. PAS_chr1-4_0359 Misfolding (PAS_chr1-4_0359_degradation_misfolding_n)
   PAS_chr1-4_0359_misfolding → PAS_chr1-4_0359_subunit  (nucleus)

4841. PAS chr1-4 0367 ERAD misfold sec Kar2p complex (PAS_chr1-4_0367_misfold_ERAD_sec_Kar2p_complex)
   10 ATP + 10 H2O + PAS_chr1-4_0367 → 10 ADP + 10 Phosphate + 10 H+ + PAS_chr1-4_0367_misf  (endoplasmic reticulum)

4842. PAS_chr1-4_0367_ERAD2B
   PAS_chr1-4_0367_misf → PAS_chr1-4_0367_misf_G1  (endoplasmic reticulum)

4843. PAS_chr1-4_0367_ER no real function3 (PAS_chr1-4_0367_ERAD3B)
   PAS_chr1-4_0367_misf_G1 → PAS_chr1-4_0367_misf_G2  (endoplasmic reticulum)

4844. PAS_chr1-4_0367_ER no real function4 (PAS_chr1-4_0367_ERAD4B)
   PAS_chr1-4_0367_misf_G2 → PAS_chr1-4_0367_misf_G3  (endoplasmic reticulum)

4845. PAS chr1-4 0367 GPImisfoldII (PAS_chr1-4_0367_ERAD5B)
   PAS_chr1-4_0367_misf_G3 → PAS_chr1-4_0367_misf_G4  (endoplasmic reticulum)

4846. PAS chr1-4 0367 sec Ubc6p Ubc7p Hrd1p Hrd3p Der1p complex (PAS_chr1-4_0367_ERADM_sec_Ubc6p_Ubc7p_Hrd1p_Hrd3p_Der1p_complex)
   PAS_chr1-4_0367_misf_G4 → PAS_chr1-4_0367_misf_G5  (endoplasmic reticulum)

4847. PAS_chr1-4_0367_ERADM2_sec_Ubc6p_Ubc7p_Doa10p_complex
   PAS_chr1-4_0367_misf_G4 → PAS_chr1-4_0367_misf_G5  (endoplasmic reticulum)

4848. PAS_chr1-4_0367_cycle_accumulation
   PAS_chr1-4_0367_misf → PAS_chr1-4_0367_misf2  (endoplasmic reticulum)

4849. PAS chr1-4 0367 cycle accumulation sec acc kar2p complex (PAS_chr1-4_0367_cycle_accumulation_sec_acc_Kar2p_complex)
   100 ATP + 100 H2O + PAS_chr1-4_0367_misf2 → 100 ADP + 100 Phosphate + 100 H+ + PAS_chr1-4_0367_misfolding_acc  (endoplasmic reticulum)

4850. PAS chr1-4 0367 ERAD sec Dsk2p Rad23p Uba1p complex (PAS_chr1-4_0367_ERAD7C_sec_Dsk2p_Rad23p_Uba1p_complex)
   PAS_chr1-4_0367_misf_G6 → PAS_chr1-4_0367_misfolding  (cytoplasm)

4851. PAS_chr1-4_0367_degradation_misfolding_c
   PAS_chr1-4_0367_misfolding → PAS_chr1-4_0367_subunit  (cytoplasm)

4852. r_PAS_chr1-4_0367_subunit_degradation
   499 H2O + 499 ATP + PAS_chr1-4_0367_subunit → 499 H+ + 499 Phosphate + 10 L-Glutamine + 15 L-Glutamate + 499 ADP + 11 L-Methionine + 21 L-Serine + 21 L-Alanine + 20 L-Aspartate + 22 Glycine + 15 L-Asparagine + 15 L-Arginine + 11 L-Tryptophan + 25 L-Phenylalanine + 22 L-Lysine + 23 L-Tyrosine + 22 L-Threonine + 5 L-Cysteine + 44 L-Leucine + 19 L-Histidine + 22 L-Valine + 17 L-Proline + 25 L-Isoleucine  (cytoplasm)

4853. PAS_chr1-4_0367_COPII_TransM_ERGL1B_sec_Sec12p_Sar1p_Sec23p_Sec24p_Bet1p_Bos1p_complex Pre budding complex forming for soluble proteins (PAS_chr1-4_0367_COPII_TransM_ERGL1B_sec_Sec12p_Sar1p_Sec23p_Sec24p_Bet1p_Bos1p_complex)
   H2O + GTP + PAS_chr1-4_0367 → Phosphate + H+ + GDP + PAS_chr1-4_0367_COP_coated  (endoplasmic reticulum)

4854. PAS_chr1-4_0367_COPII_TransM_ERGL1B_sec_Sec12p_Sar1p_Shl23p_Lst1p_Bet1p_Bos1p_complex Pre budding complex forming for soluble proteins (PAS_chr1-4_0367_COPII_TransM_ERGL1B_sec_Sec12p_Sar1p_Shl23p_Lst1p_Bet1p_Bos1p_complex)
   H2O + GTP + PAS_chr1-4_0367 → Phosphate + H+ + GDP + PAS_chr1-4_0367_COP_coated  (endoplasmic reticulum)

4855. PAS_chr1-4_0367 Mature (PAS_chr1-4_0367_Mature)
   PAS_chr1-4_0367 → PAS_chr1-4_0367_mature  (Golgi)

4856. PAS_chr1-4_0371 folding into m (PAS_chr1-4_0371_folding_m)
   PAS_chr1-4_0371_peptide → PAS_chr1-4_0371_folding  (mitochondrion)

4857. PAS_chr1-4_0371 Misfolding (PAS_chr1-4_0371_misfold_m)
   PAS_chr1-4_0371_folding → PAS_chr1-4_0371_misfolding  (mitochondrion)

4858. PAS_chr1-4_0371 Misfolding (PAS_chr1-4_0371_degradation_misfolding_m)
   PAS_chr1-4_0371_misfolding → PAS_chr1-4_0371_subunit  (mitochondrion)

4859. PAS_chr1-4_0381_degradation_misfolding_c
   PAS_chr1-4_0381_misfolding → PAS_chr1-4_0381_subunit  (cytoplasm)

4860. r_PAS_chr1-4_0381_subunit_degradation
   1280 H2O + 1280 ATP + PAS_chr1-4_0381_subunit → 1280 H+ + 1280 Phosphate + 32 L-Glutamine + 36 L-Glutamate + 1280 ADP + 28 L-Methionine + 67 L-Serine + 51 L-Alanine + 43 L-Aspartate + 59 Glycine + 60 L-Asparagine + 30 L-Arginine + 18 L-Tryptophan + 63 L-Phenylalanine + 41 L-Lysine + 35 L-Tyrosine + 62 L-Threonine + 15 L-Cysteine + 128 L-Leucine + 24 L-Histidine + 58 L-Valine + 37 L-Proline + 99 L-Isoleucine  (cytoplasm)

4861. PAS chr1-4 0381 OG M1 M8 GLNG Golgi N linked glycosylation I sec Och1p complex (PAS_chr1-4_0381_GLNG_Golgi_N_linked_glycosylation_I_sec_Och1p_complex)
   2 GDP-D-mannose + PAS_chr1-4_0381_OG_M1_M8 → 2 GDP + PAS_chr1-4_0381_OG_M1_M8_GNG_G1  (Golgi)

4862. PAS chr1-4 0381 OG M1 M8 GLNG Golgi N linked glycosylation II sec MPOLI complex (PAS_chr1-4_0381_GLNG_Golgi_N_linked_glycosylation_II_sec_MPOLI_complex)
   3.6 GDP-D-mannose + PAS_chr1-4_0381_OG_M1_M8_GNG_G1 → 3.6 GDP + PAS_chr1-4_0381_OG_M1_M8_GNG_G2  (Golgi)

4863. PAS chr1-4 0381 OG M1 M8 GLNG Golgi N linked glycosylation III sec MPoLII complex (PAS_chr1-4_0381_GLNG_Golgi_N_linked_glycosylation_III_sec_MPoLII_complex)
   12 GDP-D-mannose + PAS_chr1-4_0381_OG_M1_M8_GNG_G2 → 12 GDP + PAS_chr1-4_0381_OG_M1_M8_GNG_G3  (Golgi)

4864. PAS chr1-4 0381 OG M1 M8 GLNG Golgi N linked glycosylation II sec Mnn2pA complex (PAS_chr1-4_0381_GLNG_Golgi_N_linked_glycosylation_II_sec_Mnn2pA_complex)
   0.4 GDP-D-mannose + PAS_chr1-4_0381_OG_M1_M8_GNG_G3 → 0.4 GDP + PAS_chr1-4_0381_OG_M1_M8_GNG_G4  (Golgi)

4865. PAS chr1-4 0381 OG M1 M8 GNG G4 GLOG Golgi O linked manosylation I sec KTR complex (PAS_chr1-4_0381_GLOG_Golgi_O_linked_manosylation_I_sec_KTR_complex)
   2 GDP-D-mannose + PAS_chr1-4_0381_OG_M1_M8_GNG_G4 → 2 GDP + PAS_chr1-4_0381_OG_M1_M8_GNG_G4_GOG_G1  (Golgi)

4866. PAS_chr1-4_0381_OG_M1_M8_GNG_G4_GOG_G1 Mature (PAS_chr1-4_0381_Mature)
   PAS_chr1-4_0381_OG_M1_M8_GNG_G4_GOG_G1 → PAS_chr1-4_0381_OG_M1_M8_GNG_G4_GOG_G1_mature  (Golgi)

4867. PAS chr1-4 0381 OG M1 M8 GLNG Golgi N linked glycosylation II sec Mnn2pB complex (PAS_chr1-4_0381_GLNG_Golgi_N_linked_glycosylation_II_sec_Mnn2pB_complex)
   0.4 GDP-D-mannose + PAS_chr1-4_0381_OG_M1_M8_GNG_G3 → 0.4 GDP + PAS_chr1-4_0381_OG_M1_M8_GNG_G4  (Golgi)

4868. PAS chr1-4 0381 OG M1 M8 GLNG Golgi N linked glycosylation II sec Mnn2pC complex (PAS_chr1-4_0381_GLNG_Golgi_N_linked_glycosylation_II_sec_Mnn2pC_complex)
   0.4 GDP-D-mannose + PAS_chr1-4_0381_OG_M1_M8_GNG_G3 → 0.4 GDP + PAS_chr1-4_0381_OG_M1_M8_GNG_G4  (Golgi)

4869. PAS_chr1-4_0394_degradation_misfolding_c
   PAS_chr1-4_0394_misfolding → PAS_chr1-4_0394_subunit  (cytoplasm)

4870. r_PAS_chr1-4_0394_subunit_degradation
   614 H2O + 614 ATP + PAS_chr1-4_0394_subunit → 614 H+ + 614 Phosphate + 11 L-Glutamine + 12 L-Glutamate + 614 ADP + 18 L-Methionine + 29 L-Serine + 50 L-Alanine + 21 L-Aspartate + 55 Glycine + 19 L-Asparagine + 11 L-Arginine + 16 L-Tryptophan + 33 L-Phenylalanine + 14 L-Lysine + 13 L-Tyrosine + 26 L-Threonine + 13 L-Cysteine + 48 L-Leucine + 6 L-Histidine + 41 L-Valine + 20 L-Proline + 18 L-Isoleucine  (cytoplasm)

4871. PAS chr1-4 0394 OG M1 M8 GLNG Golgi N linked glycosylation I sec Och1p complex (PAS_chr1-4_0394_GLNG_Golgi_N_linked_glycosylation_I_sec_Och1p_complex)
   GDP-D-mannose + PAS_chr1-4_0394_OG_M1_M8 → GDP + PAS_chr1-4_0394_OG_M1_M8_GNG_G1  (Golgi)

4872. PAS chr1-4 0394 OG M1 M8 GLNG Golgi N linked glycosylation II sec MPOLI complex (PAS_chr1-4_0394_GLNG_Golgi_N_linked_glycosylation_II_sec_MPOLI_complex)
   1.8 GDP-D-mannose + PAS_chr1-4_0394_OG_M1_M8_GNG_G1 → 1.8 GDP + PAS_chr1-4_0394_OG_M1_M8_GNG_G2  (Golgi)

4873. PAS chr1-4 0394 OG M1 M8 GLNG Golgi N linked glycosylation III sec MPoLII complex (PAS_chr1-4_0394_GLNG_Golgi_N_linked_glycosylation_III_sec_MPoLII_complex)
   6 GDP-D-mannose + PAS_chr1-4_0394_OG_M1_M8_GNG_G2 → 6 GDP + PAS_chr1-4_0394_OG_M1_M8_GNG_G3  (Golgi)

4874. PAS chr1-4 0394 OG M1 M8 GLNG Golgi N linked glycosylation II sec Mnn2pA complex (PAS_chr1-4_0394_GLNG_Golgi_N_linked_glycosylation_II_sec_Mnn2pA_complex)
   0.2 GDP-D-mannose + PAS_chr1-4_0394_OG_M1_M8_GNG_G3 → 0.2 GDP + PAS_chr1-4_0394_OG_M1_M8_GNG_G4  (Golgi)

4875. PAS chr1-4 0394 OG M1 M8 GNG G4 GLOG Golgi O linked manosylation I sec KTR complex (PAS_chr1-4_0394_GLOG_Golgi_O_linked_manosylation_I_sec_KTR_complex)
   4 GDP-D-mannose + PAS_chr1-4_0394_OG_M1_M8_GNG_G4 → 4 GDP + PAS_chr1-4_0394_OG_M1_M8_GNG_G4_GOG_G1  (Golgi)

4876. PAS_chr1-4_0394_OG_M1_M8_GNG_G4_GOG_G1 Mature (PAS_chr1-4_0394_Mature)
   PAS_chr1-4_0394_OG_M1_M8_GNG_G4_GOG_G1 → PAS_chr1-4_0394_OG_M1_M8_GNG_G4_GOG_G1_mature  (Golgi)

4877. PAS chr1-4 0394 OG M1 M8 GLNG Golgi N linked glycosylation II sec Mnn2pB complex (PAS_chr1-4_0394_GLNG_Golgi_N_linked_glycosylation_II_sec_Mnn2pB_complex)
   0.2 GDP-D-mannose + PAS_chr1-4_0394_OG_M1_M8_GNG_G3 → 0.2 GDP + PAS_chr1-4_0394_OG_M1_M8_GNG_G4  (Golgi)

4878. PAS chr1-4 0394 OG M1 M8 GLNG Golgi N linked glycosylation II sec Mnn2pC complex (PAS_chr1-4_0394_GLNG_Golgi_N_linked_glycosylation_II_sec_Mnn2pC_complex)
   0.2 GDP-D-mannose + PAS_chr1-4_0394_OG_M1_M8_GNG_G3 → 0.2 GDP + PAS_chr1-4_0394_OG_M1_M8_GNG_G4  (Golgi)

4879. PAS_chr1-4_0417_degradation_misfolding_c
   PAS_chr1-4_0417_misfolding → PAS_chr1-4_0417_subunit  (cytoplasm)

4880. r_PAS_chr1-4_0417_subunit_degradation
   713 H2O + 713 ATP + PAS_chr1-4_0417_subunit → 713 H+ + 713 Phosphate + 14 L-Glutamine + 33 L-Glutamate + 713 ADP + 11 L-Methionine + 39 L-Serine + 32 L-Alanine + 36 L-Aspartate + 30 Glycine + 22 L-Asparagine + 23 L-Arginine + 10 L-Tryptophan + 33 L-Phenylalanine + 48 L-Lysine + 22 L-Tyrosine + 26 L-Threonine + 3 L-Cysteine + 49 L-Leucine + 9 L-Histidine + 40 L-Valine + 25 L-Proline + 45 L-Isoleucine  (cytoplasm)

4881. PAS chr1-4 0417 M8 GLNG Golgi N linked glycosylation I sec Och1p complex (PAS_chr1-4_0417_GLNG_Golgi_N_linked_glycosylation_I_sec_Och1p_complex)
   GDP-D-mannose + PAS_chr1-4_0417_M8 → GDP + PAS_chr1-4_0417_M8_GNG_G1  (Golgi)

4882. PAS chr1-4 0417 M8 GLNG Golgi N linked glycosylation II sec MPOLI complex (PAS_chr1-4_0417_GLNG_Golgi_N_linked_glycosylation_II_sec_MPOLI_complex)
   1.8 GDP-D-mannose + PAS_chr1-4_0417_M8_GNG_G1 → 1.8 GDP + PAS_chr1-4_0417_M8_GNG_G2  (Golgi)

4883. PAS chr1-4 0417 M8 GLNG Golgi N linked glycosylation III sec MPoLII complex (PAS_chr1-4_0417_GLNG_Golgi_N_linked_glycosylation_III_sec_MPoLII_complex)
   6 GDP-D-mannose + PAS_chr1-4_0417_M8_GNG_G2 → 6 GDP + PAS_chr1-4_0417_M8_GNG_G3  (Golgi)

4884. PAS chr1-4 0417 M8 GLNG Golgi N linked glycosylation II sec Mnn2pA complex (PAS_chr1-4_0417_GLNG_Golgi_N_linked_glycosylation_II_sec_Mnn2pA_complex)
   0.2 GDP-D-mannose + PAS_chr1-4_0417_M8_GNG_G3 → 0.2 GDP + PAS_chr1-4_0417_M8_GNG_G4  (Golgi)

4885. PAS_chr1-4_0417_M8_GNG_G4 Mature (PAS_chr1-4_0417_Mature)
   PAS_chr1-4_0417_M8_GNG_G4 → PAS_chr1-4_0417_M8_GNG_G4_mature  (Golgi)

4886. PAS chr1-4 0417 M8 GLNG Golgi N linked glycosylation II sec Mnn2pB complex (PAS_chr1-4_0417_GLNG_Golgi_N_linked_glycosylation_II_sec_Mnn2pB_complex)
   0.2 GDP-D-mannose + PAS_chr1-4_0417_M8_GNG_G3 → 0.2 GDP + PAS_chr1-4_0417_M8_GNG_G4  (Golgi)

4887. PAS chr1-4 0417 M8 GLNG Golgi N linked glycosylation II sec Mnn2pC complex (PAS_chr1-4_0417_GLNG_Golgi_N_linked_glycosylation_II_sec_Mnn2pC_complex)
   0.2 GDP-D-mannose + PAS_chr1-4_0417_M8_GNG_G3 → 0.2 GDP + PAS_chr1-4_0417_M8_GNG_G4  (Golgi)

4888. PAS_chr1-4_0420 folding into m (PAS_chr1-4_0420_folding_m)
   PAS_chr1-4_0420_peptide → PAS_chr1-4_0420_folding  (mitochondrion)

4889. PAS_chr1-4_0420 Misfolding (PAS_chr1-4_0420_misfold_m)
   PAS_chr1-4_0420_folding → PAS_chr1-4_0420_misfolding  (mitochondrion)

4890. PAS_chr1-4_0420 Misfolding (PAS_chr1-4_0420_degradation_misfolding_m)
   PAS_chr1-4_0420_misfolding → PAS_chr1-4_0420_subunit  (mitochondrion)

4891. PAS_chr1-4_0421 folding into n (PAS_chr1-4_0421_folding_n)
   PAS_chr1-4_0421_peptide → PAS_chr1-4_0421_folding  (nucleus)

4892. PAS_chr1-4_0421 Misfolding (PAS_chr1-4_0421_misfold_n)
   PAS_chr1-4_0421_folding → PAS_chr1-4_0421_misfolding  (nucleus)

4893. PAS_chr1-4_0421 Misfolding (PAS_chr1-4_0421_degradation_misfolding_n)
   PAS_chr1-4_0421_misfolding → PAS_chr1-4_0421_subunit  (nucleus)

4894. PAS_chr1-4_0423 folding into m (PAS_chr1-4_0423_folding_m)
   PAS_chr1-4_0423_peptide → PAS_chr1-4_0423_folding  (mitochondrion)

4895. PAS_chr1-4_0423 Misfolding (PAS_chr1-4_0423_misfold_m)
   PAS_chr1-4_0423_folding → PAS_chr1-4_0423_misfolding  (mitochondrion)

4896. PAS_chr1-4_0423 Misfolding (PAS_chr1-4_0423_degradation_misfolding_m)
   PAS_chr1-4_0423_misfolding → PAS_chr1-4_0423_subunit  (mitochondrion)

4897. PAS_chr1-4_0425 folding into m (PAS_chr1-4_0425_folding_m)
   PAS_chr1-4_0425_peptide → PAS_chr1-4_0425_folding  (mitochondrion)

4898. PAS_chr1-4_0425 Misfolding (PAS_chr1-4_0425_misfold_m)
   PAS_chr1-4_0425_folding → PAS_chr1-4_0425_misfolding  (mitochondrion)

4899. PAS_chr1-4_0425 Misfolding (PAS_chr1-4_0425_degradation_misfolding_m)
   PAS_chr1-4_0425_misfolding → PAS_chr1-4_0425_subunit  (mitochondrion)

4900. PAS_chr1-4_0426_degradation_misfolding_c
   PAS_chr1-4_0426_misfolding → PAS_chr1-4_0426_subunit  (cytoplasm)